Homologous recombination - Staphylococcus aureus subsp. aureus Mu3 (MRSA/hetero-VISA)
KEGG pathway saw03440
Organism: Staphylococcus aureus subsp. aureus Mu3 (MRSA/hetero-VISA) (Prokaryotes > Bacteria > Bacilli > Staphylococcus)
The steps and any description are KEGG's general ones. This genome's genes are matched to them by orthology.
Class: Genetic Information Processing > Replication and repair

Genes
- SAHV_1623: hypothetical protein [K07462; EC 3.1.-.-]
- ssb (SAHV_0363): single-strand DNA-binding protein of phage phi PVL [K03111]
- SAHV_0859: single strand DNA binding protein [K03111]
- SAHV_1969: single-strand DNA-binding protein [K03111]
- SAHV_2081: hypothetical protein [K03111]
- recF (SAHV_0004): DNA repair and genetic recombination protein [K03629]
- SAHV_1553: hypothetical protein [K03584]
- recR (SAHV_0477): recombination protein [K06187]
- recA (SAHV_1275): RecA protein [K03553]
- polA (SAHV_1676): DNA polymerase I [K02335; EC 2.7.7.7]
- ruvA (SAHV_1629): holliday junction DNA helicase [K03550]
- ruvB (SAHV_1628): holliday junction DNA helicase [K03551; EC 5.6.2.4]
- recG (SAHV_1217): ATP-dependent DNA helicase [K03655; EC 5.6.2.4]
- SAHV_1606: hypothetical protein [K03581; EC 3.1.11.5]
- dnaE (SAHV_1689): DNA polymerase III, alpha chain [K02337; EC 2.7.7.7]
- polC (SAHV_1254): DNA polymerase III alpha chain PolC-type [K03763; EC 2.7.7.7]
- dnaN (SAHV_0002): DNA polymerase III beta chain [K02338; EC 2.7.7.7]
- dnaX (SAHV_0475): DNA polymerase III gamma and tau subunits [K02343; EC 2.7.7.7]
- SAHV_1574: conserved hypothetical protein [K02340; EC 2.7.7.7]
- holB (SAHV_0481): probable DNA polymerase III delta prime subunit [K02341; EC 2.7.7.7]
- SAHV_1879: hypothetical protein [K02342; EC 2.7.7.7]
- priA (SAHV_1202): primosomal protein [K04066; EC 5.6.2.4]
